Purine and Pyrimidine Biosynthesis in an organism or community that the file does not name
Subsystem of SRR9222366.asm1 (Gibbons-Lab/2021_microbiome_course_data), a genome-scale metabolic model of an organism or community that the file does not name. It holds 28 reactions and 59 genes.
The model file names no subsystems; reactions are grouped by the subsystem or pathway that their identifiers have in BiGG, VMH, KEGG or MetaCyc, so a group may be only a fragment of its pathway.

1. Adenylosuccinate synthase, EC 6.3.4.4
   L-Aspartate + GTP + IMP => N6-(1,2-Dicarboxyethyl)-AMP + GDP + 2 H+ + Phosphate  (cytosol)
   Genes: k79_1062_1 or k79_1459_6 or k79_731_21

2. Adenylsuccinate lyase, EC 4.3.2.2
   N6-(1,2-Dicarboxyethyl)-AMP <=> AMP + Fumarate  (cytosol)
   Genes: k79_6192_2 or k79_8688_4

3. Adenylosuccinate lyase, EC 4.3.2.2
   (S)-2-[5-Amino-1-(5-phospho-D-ribosyl)imidazole-4-carboxamido]succinate <=> 5-Amino-1-(5-Phospho-D-ribosyl)imidazole-4-carboxamide + Fumarate  (cytosol)
   Genes: k79_6192_2 or k79_8688_4

4. Phosphoribosylaminoimidazolecarboxamide formyltransferase, EC 2.1.2.3
   10-Formyltetrahydrofolate + 5-Amino-1-(5-Phospho-D-ribosyl)imidazole-4-carboxamide <=> 5-Formamido-1-(5-phospho-D-ribosyl)imidazole-4-carboxamide + 5,6,7,8-Tetrahydrofolate  (cytosol)
   Genes: k79_3039_2 or k79_5765_10

5. IMP cyclohydrolase, EC 2.1.2.3, 3.5.4.10
   H2O + IMP <=> 5-Formamido-1-(5-phospho-D-ribosyl)imidazole-4-carboxamide  (cytosol)
   Genes: k79_3039_2 or k79_5765_10

6. Phosphoribosylglycinamide formyltransferase, EC 2.1.2.2
   10-Formyltetrahydrofolate + N1-(5-Phospho-D-ribosyl)glycinamide <=> N2-Formyl-N1-(5-phospho-D-ribosyl)glycinamide + H+ + 5,6,7,8-Tetrahydrofolate  (cytosol)
   Genes: k79_3039_3 or k79_5765_8 or k79_731_22 or k79_8273_2

7. Phosphoribosylformylglycinamidine synthase, EC 6.3.5.3
   ATP + N2-Formyl-N1-(5-phospho-D-ribosyl)glycinamide + L-Glutamine + H2O => ADP + 2-(Formamido)-N1-(5-phospho-D-ribosyl)acetamidine + L-Glutamate + 2 H+ + Phosphate  (cytosol)
   Genes: k79_372_3 or k79_3862_2 or k79_7428_7 or (k79_3862_2 and k79_7428_7)

8. Phosphoribosylaminoimidazole synthase, EC 6.3.3.1
   ATP + 2-(Formamido)-N1-(5-phospho-D-ribosyl)acetamidine => ADP + 5-amino-1-(5-phospho-D-ribosyl)imidazole + H+ + Phosphate  (cytosol)
   Genes: k79_3039_4 or k79_5765_7 or k79_731_22

9. Phosphoribosylaminoimidazole carboxylase, EC 6.3.4.18
   5-amino-1-(5-phospho-D-ribosyl)imidazole + ATP + Bicarbonate => 5-phosphoribosyl-5-carboxyaminoimidazole + ADP + H+ + Phosphate  (cytosol)
   Genes: k79_3039_7 or k79_5149_17 or k79_8273_2

10. Phosphoribosylaminoimidazole carboxylase (mutase rxn), EC 5.4.99.18
   5-amino-1-(5-phospho-D-ribosyl)imidazole-4-carboxylate <=> 5-phosphoribosyl-5-carboxyaminoimidazole  (cytosol)
   Genes: k79_3039_7 or k79_5149_17 or k79_731_46

11. Fumarate dependent DHORD, EC 1.3.98.1
   (S)-Dihydroorotate + Fumarate => Orotate + Succinate  (cytosol)
   Genes: k79_5044_29

12. Orotate phosphoribosyltransferase, EC 2.4.2.10
   Orotidine 5'-phosphate + Diphosphate <=> Orotate + 5-Phospho-alpha-D-ribose 1-diphosphate  (cytosol)
   Genes: k79_4015_34 or k79_5149_8

13. Glutamine phosphoribosyldiphosphate amidotransferase, EC 2.4.2.14
   L-Glutamine + H2O + 5-Phospho-alpha-D-ribose 1-diphosphate => L-Glutamate + Diphosphate + 5-Phospho-beta-D-ribosylamine  (cytosol)
   Genes: k79_3039_5 or k79_5765_6

14. Phosphoribosylglycinamide synthase, EC 6.3.4.13
   ATP + Glycine + 5-Phospho-beta-D-ribosylamine <=> ADP + N1-(5-Phospho-D-ribosyl)glycinamide + H+ + Phosphate  (cytosol)
   Genes: k79_3039_1 or k79_3862_1 or k79_731_22

15. GAR transformylase-T, EC 2.1.2.-
   ATP + Formate + N1-(5-Phospho-D-ribosyl)glycinamide => ADP + N2-Formyl-N1-(5-phospho-D-ribosyl)glycinamide + H+ + Phosphate  (cytosol)
   Genes: k79_3039_3 or k79_8273_2

16. Aspartate carbamoyltransferase, EC 2.1.3.2
   L-Aspartate + Carbamoyl phosphate => N-Carbamoyl-L-aspartate + H+ + Phosphate  (cytosol)
   Genes: k79_243_9 or k79_5149_4 or k79_5573_8 or k79_6927_2 or (k79_5573_7 and k79_5573_8)

17. Dihydroorotase, EC 3.5.2.3
   (S)-Dihydroorotate + H2O <=> N-Carbamoyl-L-aspartate + H+  (cytosol)
   Genes: k79_5149_5 or k79_5437_3 or k79_5573_7 or k79_6927_2

18. CTP synthase (glutamine), EC 6.3.4.2
   ATP + L-Glutamine + H2O + UTP => ADP + CTP + L-Glutamate + 2 H+ + Phosphate  (cytosol)
   Genes: k79_1935_1 or k79_5765_45

19. Dihydoorotic acid dehydrogenase (quinone8)
   (S)-Dihydroorotate + Ubiquinone-8 => Orotate + Ubiquinol-8  (cytosol)
   Genes: k79_357_6 or (k79_5044_29 and k79_5149_6) or (k79_5149_6 and k79_5149_7)

20. Dihydroorotic acid (menaquinone-8)
   (S)-Dihydroorotate + Menaquinone 8 => Menaquinol 8 + Orotate  (cytosol)
   Genes: k79_357_6 or (k79_5044_28 and k79_5044_29) or (k79_5149_6 and k79_5149_7)

21. Dihydoorotic acid dehydrogenase  irreversible, EC 1.3.99.11
   (S)-Dihydroorotate + O2 => Hydrogen peroxide + Orotate  (cytosol)
   Genes: k79_5149_7 or (k79_5044_28 and k79_5044_29)

22. IMP dehydrogenase, EC 1.1.1.205
   H2O + IMP + Nicotinamide adenine dinucleotide => H+ + Nicotinamide adenine dinucleotide - reduced + Xanthosine 5'-phosphate  (cytosol)
   Genes: k79_1341_1 or k79_3416_8 or k79_5149_20 or k79_935_34

23. GMP synthase, EC 6.3.5.2
   ATP + Ammonium + Xanthosine 5'-phosphate => AMP + GMP + 2 H+ + Diphosphate  (cytosol)
   Genes: k79_2732_2 or k79_5149_21 or k79_8002_8

24. Guanylate kinase  GMPdATP, EC 2.7.4.8
   DATP + GMP <=> DADP + GDP  (cytosol)
   Genes: k79_5080_15

25. GMP synthase, EC 6.3.5.2
   ATP + L-Glutamine + H2O + Xanthosine 5'-phosphate => AMP + L-Glutamate + GMP + 2 H+ + Diphosphate  (cytosol)
   Genes: k79_2732_2 or k79_5149_21 or k79_8002_8

26. Orotidine-5'-phosphate decarboxylase, EC 4.1.1.23
   H+ + Orotidine 5'-phosphate => CO2 + UMP  (cytosol)
   Genes: k79_243_7 or k79_4015_34 or k79_5044_30

27. Phosphoribosylaminoimidazolesuccinocarboxamide synthase, EC 6.3.2.6
   5-amino-1-(5-phospho-D-ribosyl)imidazole-4-carboxylate + L-Aspartate + ATP => (S)-2-[5-Amino-1-(5-phospho-D-ribosyl)imidazole-4-carboxamido]succinate + ADP + H+ + Phosphate  (cytosol)
   Genes: k79_3039_6 or k79_7428_5

28. YUMP synthetase
   Alpha-D-Ribose 5-phosphate + Uracil <=> H2O + Pseudouridine 5 phosphate  (cytosol)
   Genes: k79_3761_71 or k79_4756_11 or k79_6687_5 or k79_7408_9 or k79_7711_2 or (k79_1060_37 and k79_6687_5) or (k79_5080_22 and k79_729_2 and k79_7408_9)

Genes: k79_6192_2, k79_8688_4, k79_1062_1, k79_1459_6, k79_731_21, k79_3039_2, k79_5765_10, k79_3039_7, k79_5149_17, k79_8273_2, k79_731_46, k79_243_9, k79_5149_4, k79_5573_8, k79_6927_2, k79_5573_7, k79_1935_1, k79_5765_45, k79_357_6, k79_5044_29, k79_5149_6, k79_5149_7, k79_5044_28, k79_5149_5, k79_5437_3, k79_3039_3, k79_5765_8, k79_731_22, k79_5080_15, k79_3039_5, k79_5765_6, k79_2732_2, k79_5149_21, k79_8002_8, k79_1341_1, k79_3416_8, k79_5149_20, k79_935_34, k79_243_7, k79_4015_34, k79_5044_30, k79_5149_8, k79_3039_1, k79_3862_1, k79_3039_4, k79_5765_7, k79_3039_6, k79_7428_5, k79_372_3, k79_3862_2, k79_7428_7, k79_3761_71, k79_4756_11, k79_6687_5, k79_7408_9, k79_7711_2, k79_1060_37, k79_5080_22, k79_729_2